Lactobacillus sp. HMSC25A02 (Tjmoutinho/Lactobacillus): Propanoate metabolism
Organism: Lactobacillus sp. HMSC25A02
8 reactions and 11 genes.
The model file names no subsystems; reactions are grouped by the subsystem or pathway that their identifiers have in BiGG, VMH, KEGG or MetaCyc, so a group may be only a fragment of its pathway.

- Pyruvate + D-methylmalonyl-CoA ⇌ Oxaloacetate + Propionyl-CoA in the cytosol. (S)-2-Methyl-3-oxopropanoyl-CoA:pyruvate carboxyltransferase (EC 2.1.3.1), encoded by 1581063_._3_._peg_._2232.
- Pyruvate + Malonyl-CoA ⇌ Acetyl-CoA + Oxaloacetate in the cytosol. Malonyl-CoA:pyruvate carboxytransferase (EC 2.1.3.1), encoded by 1581063_._3_._peg_._2232.
- CoA + 2-Oxobutyrate ⇌ Formate + Propionyl-CoA in the cytosol. propanoyl-CoA:formate C-propanoyltransferase (EC 2.3.1.-, 2.3.1.54), encoded by 1581063_._3_._peg_._2185.
- Phosphate + Propionyl-CoA ⇌ CoA + Propionyl phosphate in the cytosol. propanoyl-CoA:phosphate propanoyltransferase (EC 2.3.1.-, 2.3.1.222, 2.3.1.8), encoded by 1581063_._3_._peg_._701.
- ATP + Propionate ⇌ ADP + Propionyl phosphate in the cytosol. ATP:propanoate phosphotransferase (EC 2.7.2.1, 2.7.2.15), encoded by 1581063_._3_._peg_._2093 or 1581063_._3_._peg_._503.
- NADP + CoA + 3-Oxopropanoate ⇌ NADPH + H+ + Malonyl-CoA in the cytosol. 3-oxopropanoate:NADP+ oxidoreductase (CoA-malonylating) (EC 1.2.1.-, 1.2.1.18, 1.2.1.75), encoded by 1581063_._3_._peg_._828.
- H2O + D-methylmalonyl-CoA ⇌ CoA + H+ + Methylmalonate in the cytosol. (S)-Methylmalonyl-CoA hydrolase (EC 3.1.2.17), encoded by 1581063_._3_._peg_._611.
- NAD + 2-Hydroxybutyrate ⇌ NADH + H+ + 2-Oxobutyrate in the cytosol. 2-Hydroxybutyrate:NAD+ oxidoreductase (EC 1.1.1.27), encoded by 1581063_._3_._peg_._1140 or 1581063_._3_._peg_._298 or 1581063_._3_._peg_._917 or 1581063_._3_._peg_._975.